# Cationic antimicrobial peptide (CAMP) resistance - Serratia sp. HRI
KEGG pathway serh01503
Organism: Serratia sp. HRI (Prokaryotes > Bacteria > Enterobacteria > Serratia)
Projected from a reference pathway through KEGG orthologs, so not all of it need apply to this organism.
Only part of this genome's gene assignments is listed here.
Class: Human Diseases > Drug resistance: antimicrobial

[Interactions and regulation (reference wiring, genes placed by orthology)]
- C18G peptide activates phoQ.
- phoQ activates phoP.
- phoP induces expression of pagP, arnB, arnC, arnA, arnT and arnE.
- GF111_01880 [prtC]/GF111_11915 [prtC] inhibits LL-37.
- pmrB activates pmrA.
- pmrA induces expression of arnB, arnC, arnA, arnT, arnE and eptA.
- sapA binds sapB.
- sapD binds sapB.
- sapF binds sapC.
- nlpE activates cpxA.
- sdeX binds sdeY.
- The complex of sdeX + sdeY binds hasF.
- lpxA activates KDO2-lipid A.

[Genes]
- lpxA (GF111_18035): (GenBank) acyl-ACP--UDP-N-acetylglucosamine O-acyltransferase [K00677; EC 2.3.1.129]
- GF111_01880: serralysin family metalloprotease [K01406; EC 3.4.24.40]
- GF111_11915: serralysin family metalloprotease [K01406; EC 3.4.24.40]
- amiB (GF111_11150): (GenBank) N-acetylmuramoyl-L-alanine amidase AmiB [K01448; EC 3.5.1.28]
- amiC (GF111_17845): (GenBank) N-acetylmuramoyl-L-alanine amidase AmiC [K01448; EC 3.5.1.28]
- amiA (GF111_19745): (GenBank) N-acetylmuramoyl-L-alanine amidase AmiA [K01448; EC 3.5.1.28]
- sdeX (GF111_07580): membrane fusion protein, multidrug efflux system [K03585]
- GF111_08300: DsbA family protein [K03673; EC 1.8.4.15]
- dsbA (GF111_13120): (GenBank) thiol:disulfide interchange protein DsbA [K03673; EC 1.8.4.15]
- eptA (GF111_01235): (GenBank) phosphoethanolamine transferase EptA [K03760; EC 2.7.8.43]
- ppiA (GF111_14555): (GenBank) peptidylprolyl isomerase A [K03767; EC 5.2.1.8]
- degP (GF111_09120): (GenBank) serine endoprotease DegP [K04771; EC 3.4.21.107]
- nlpE (GF111_18125): copper homeostasis protein (lipoprotein) [K06079]
- arnT (GF111_01485): (GenBank) lipid IV(A) 4-amino-4-deoxy-L-arabinosyltransferase [K07264; EC 2.4.2.43]
- phoQ (GF111_02205): (GenBank) two-component system sensor histidine kinase PhoQ [K07637; EC 2.7.13.3]
- cpxA (GF111_13450): (GenBank) envelope stress sensor histidine kinase CpxA [K07640; EC 2.7.13.3]
- pmrB (GF111_10885): (GenBank) two-component system sensor histidine kinase PmrB [K07643; EC 2.7.13.3]
- phoP (GF111_02200): two-component system, OmpR family, response regulator PhoP [K07660]
- pmrA (GF111_10880): two-component system, OmpR family, response regulator BasR [K07771]
- arnB (GF111_01505): (GenBank) UDP-4-amino-4-deoxy-L-arabinose aminotransferase [K07806; EC 2.6.1.87]
- arnA (GF111_01495): (GenBank) bifunctional UDP-4-amino-4-deoxy-L-arabinose formyltransferase/UDP-glucuronic acid oxidase ArnA [K10011; EC 2.1.2.13, 1.1.1.305]
- arnC (GF111_01500): (GenBank) undecaprenyl-phosphate 4-deoxy-4-formamido-L-arabinose transferase [K10012; EC 2.4.2.53]
- hasF (GF111_16255): outer membrane protein [K12340]
- arnE (GF111_01480): undecaprenyl phosphate-alpha-L-ara4N flippase subunit ArnE [K12962]
- pagP (GF111_08245): (GenBank) lipid IV(A) palmitoyltransferase PagP [K12973; EC 2.3.1.251]
- eptB (GF111_12335): (GenBank) kdo(2)-lipid A phosphoethanolamine 7''-transferase [K12975; EC 2.7.8.42]
- sdeY (GF111_07585): multidrug efflux pump [K18138]
- sapA (GF111_25165): cationic peptide transport system substrate-binding protein [K19226]
- sapB (GF111_25160): cationic peptide transport system permease protein [K19227]
- sapC (GF111_25155): cationic peptide transport system permease protein [K19228]
- sapD (GF111_25150): cationic peptide transport system ATP-binding protein [K19229]
- sapF (GF111_25145): cationic peptide transport system ATP-binding protein [K19230]
